Cardiolipin Biosynthesis CL(16:0/22:5(4Z,7Z,10Z,13Z,16Z)/22:5(4Z,7Z,10Z,13Z,16Z)/16:0) (SMP0027375, PW028252)

Organism: Homo sapiens
Category: Metabolic

Description:
Cardiolipin (CL) is an important component of the inner mitochondrial membrane where it constitutes about 20% of the total lipid composition. It is essential for the optimal function of numerous enzymes that are involved in mitochondrial energy metabolism. (Wikipedia) Cardiolipin biosynthesis occurs mainly in the mitochondria, but there also exists an alternative synthesis route for CDP-diacylglycerol that takes place in the endoplasmic reticulum. This second route may supplement this pathway. All membrane-localized enzymes are coloured dark green in the image. First, dihydroxyacetone phosphate (or glycerone phosphate) from glycolysis is used by the cytosolic enzyme glycerol-3-phosphate dehydrogenase [NAD(+)] to synthesize sn-glycerol 3-phosphate. Second, the mitochondrial outer membrane enzyme glycerol-3-phosphate acyltransferase esterifies an acyl-group to the sn-1 position of sn-glycerol 3-phosphate to form 1-acyl-sn-glycerol 3-phosphate (lysophosphatidic acid or LPA). Third, the enzyme 1-acyl-sn-glycerol-3-phosphate acyltransferase converts LPA into phosphatidic acid (PA or 1,2-diacyl-sn-glycerol 3-phosphate) by esterifying an acyl-group to the sn-2 position of the glycerol backbone. PA is then transferred to the inner mitochondrial membrane to continue cardiolipin synthesis. Fourth, magnesium-dependent phosphatidate cytidylyltransferase catalyzes the conversion of PA into CDP-diacylglycerol. Fifth, CDP-diacylglycerol--glycerol-3-phosphate 3-phosphatidyltransferase synthesizes phosphatidylglycerophosphate (PGP). Sixth, phosphatidylglycerophosphatase and protein-tyrosine phosphatase dephosphorylates PGP to form phosphatidylglycerol (PG). Last, cardiolipin synthase catalyzes the synthesis of cardiolipin by transferring a phosphatidyl group from a second CDP-diacylglycerol to PG. It requires a divalent metal cation cofactor.

Reactions and transport:
1. NADH + Dihydroxyacetone phosphate + Hydrogen Ion => NAD + Glycerol 3-phosphate; catalyst: Glycerol-3-phosphate dehydrogenase [NAD(+)], cytoplasmic (GPD1)
2. Palmityl-CoA + Glycerol 3-phosphate => Coenzyme A + LPA(16:0/0:0); catalyst: Glycerol-3-phosphate acyltransferase 1, mitochondrial (GPAM)
3. Osbondoyl-CoA + LPA(16:0/0:0) => Coenzyme A + PA(16:0/22:5(4Z,7Z,10Z,13Z,16Z)); catalyst: 1-acyl-sn-glycerol-3-phosphate acyltransferase epsilon (AGPAT5)
4. PA(16:0/22:5(4Z,7Z,10Z,13Z,16Z)) + Cytidine triphosphate => CDP-DG(16:0/22:5(4Z,7Z,10Z,13Z,16Z)) + Pyrophosphate; catalyst: Phosphatidate cytidylyltransferase 2 (CDS2); EC 2.7.7.41
5. CDP-DG(16:0/22:5(4Z,7Z,10Z,13Z,16Z)) + Glycerol 3-phosphate => Cytidine monophosphate + PGP(16:0/22:5(4Z,7Z,10Z,13Z,16Z)); catalyst: CDP-diacylglycerol--glycerol-3-phosphate 3-phosphatidyltransferase, mitochondrial (PGS1); EC 2.7.8.5
6. Water + PGP(16:0/22:5(4Z,7Z,10Z,13Z,16Z)) => PG(16:0/22:5(4Z,7Z,10Z,13Z,16Z)) + Phosphate; catalyst: Phosphatidylglycerophosphatase and protein-tyrosine phosphatase 1 (PTPMT1)
7. PG(16:0/22:5(4Z,7Z,10Z,13Z,16Z)) + CDP-DG(22:5(4Z,7Z,10Z,13Z,16Z)/16:0) => Cytidine monophosphate + CL(16:0/22:5(4Z,7Z,10Z,13Z,16Z)/22:5(4Z,7Z,10Z,13Z,16Z)/16:0); catalyst: Cardiolipin synthase (CRLS1)

Linked pathways:
Glycolysis via Dihydroxyacetone phosphate

Proteins:
Phosphatidate cytidylyltransferase 2 (CDS2, O95674); Cardiolipin synthase (CRLS1, Q9UJA2); CDP-diacylglycerol--glycerol-3-phosphate 3-phosphatidyltransferase, mitochondrial (PGS1, Q32NB8); Glycerol-3-phosphate acyltransferase 1, mitochondrial (GPAM, Q9HCL2); Glycerol-3-phosphate dehydrogenase [NAD(+)], cytoplasmic (GPD1, P21695); Phosphatidylglycerophosphatase and protein-tyrosine phosphatase 1 (PTPMT1, Q8WUK0); 1-acyl-sn-glycerol-3-phosphate acyltransferase epsilon (AGPAT5, Q9NUQ2)

Metabolites:
CDP-DG(16:0/22:5(4Z,7Z,10Z,13Z,16Z)); CDP-DG(22:5(4Z,7Z,10Z,13Z,16Z)/16:0); CL(16:0/22:5(4Z,7Z,10Z,13Z,16Z)/22:5(4Z,7Z,10Z,13Z,16Z)/16:0); Coenzyme A; Cytidine monophosphate; Cytidine triphosphate; Dihydroxyacetone phosphate; Glycerol 3-phosphate; Hydrogen Ion; LPA(16:0/0:0); NAD; NADH; Osbondoyl-CoA; PA(16:0/22:5(4Z,7Z,10Z,13Z,16Z)); PG(16:0/22:5(4Z,7Z,10Z,13Z,16Z)); PGP(16:0/22:5(4Z,7Z,10Z,13Z,16Z)); Palmityl-CoA; Phosphate; Pyrophosphate; Water

References:
PMID 16678169, PMID 21173190, PMID 22409430, PMID 18238778, PMID 16460752, PMID 24549054, PMID 7772607, PMID 14702039, PMID 17974005